Retinol metabolism in Lactiplantibacillus plantarum
Subsystem of Lactobacillus plantarum strain RI-509 (Tjmoutinho/Lactobacillus), a genome-scale metabolic model of Lactiplantibacillus plantarum. It holds 4 reactions and 6 genes.
The model file names no subsystems; reactions are grouped by the subsystem or pathway that their identifiers have in BiGG, VMH, KEGG or MetaCyc, so a group may be only a fragment of its pathway.

1. Palmitoyl-CoA:retinol O-acyltransferase (rxn01701_c), EC 2.3.1.76
   Palmitoyl-CoA + Retinol <-> CoA + Retinol palmitate  (cytosol)
   Genes: 1590_._380_._peg_._3289

2. Acyl-CoA:retinol O-acyltransferase (rxn06160_c), EC 2.3.1.76
   Retinol + Acyl-CoA <-> CoA + H+ + Retinyl ester  (cytosol)
   Genes: 1590_._380_._peg_._3289

3. Retinol:NAD+ oxidoreductase (rxn01530_c), EC 1.1.1.1, 1.1.1.105
   NAD + Retinol <-> NADH + H+ + Retinal  (cytosol)
   Genes: 1590_._380_._peg_._1096 or 1590_._380_._peg_._1547 or 1590_._380_._peg_._1627 or 1590_._380_._peg_._2894 or 1590_._380_._peg_._654

4. Palmitoyl-CoA:retinol O-acyltransferase (rxn11892_c), EC 2.3.1.76
   Palmitoyl-CoA + 11-cis-Retinol <-> CoA + 11-cis-Retinyl palmitate  (cytosol)
   Genes: 1590_._380_._peg_._3289